One subsystem of SRR9205544.asm1 (Gibbons-Lab/2021_microbiome_course_data), a genome-scale metabolic model of an organism or community that the file does not name: 10 reactions and 7 genes.
The model file names no subsystems; reactions are grouped by the subsystem or pathway that their identifiers have in BiGG, VMH, KEGG or MetaCyc, so a group may be only a fragment of its pathway.

1. DGTP:pyruvate 2-O-phosphotransferase, cytosol, EC 2.7.1.40
   DGDP + H+ + Phosphoenolpyruvate => DGTP + Pyruvate  (cytosol)
   Genes: k141_31_132

2. ANTDR
   ATP + Reduced FMN => DATP + FMN C17H19N4O9P + H2O  (cytosol)
   Genes: k141_92_165

3. AP3S
   ADP + ATP + 4 H+ => P1,P3-Bis(5-adenosyl) triphosphate + Diphosphate  (cytosol)
   Genes: k141_92_50

4. TPHAP
   H2O + P1,P3-Bis(5-adenosyl) triphosphate => ADP + AMP + 5 H+  (cytosol)

5. Deoxyguanosine kinase, EC 2.7.1.113, 2.7.1.145, 2.7.1.74
   ATP + Deoxyguanosine => ADP + DGMP + H+  (cytosol)
   Genes: k141_92_148

6. GDPDPKE
   ATP + GTP + 6 H+ => AMP + PppGpp  (cytosol)
   Genes: k141_51_37

7. PPGPPDPE
   H2O + PppGpp => GTP + 7 H+ + Diphosphate  (cytosol)
   Genes: k141_51_37

8. Nucleoside diphosphate kinase  ATPIDP, EC 2.7.4.6
   ATP + IDP <=> ADP + ITP  (cytosol)
   Genes: k141_68_33 or k141_91_150

9. RNTR2_2
   Reduced FMN + GTP => DGTP + FMN C17H19N4O9P + H2O  (cytosol)
   Genes: k141_92_165

10. DATP:pyruvate O2-phosphotransferase Purine metabolism EC:2.7.1.40
   DADP + H+ + Phosphoenolpyruvate => DATP + Pyruvate  (cytosol)
   Genes: k141_31_132

Genes: k141_31_132, k141_92_165, k141_92_50, k141_92_148, k141_51_37, k141_68_33, k141_91_150

Subsystem: Purine metabolism